Model Exported from COBRA Toolbox (emilpaulitz/PCM): starch synthesis
Organism: an organism or community that the file does not name
5 reactions and 8 genes.

1. Phosphoglucomutase (PGM_h), EC 5.4.2.2
   beta-D-glucose 6-phosphate ⇌ Glucose 1-phosphate  (chloroplast)
   Genes: ATTul_0_5G50380

2. G1P adenylyltransferase (AGPase_h), EC 2.7.7.27
   Adenosine 5-triphosphate + H+, proton + Glucose 1-phosphate → Diphosphate, Pyrophosphate + ADP-Glucose  (chloroplast)
   Genes: (ATTul_0_1G14520 and ATTul_0_2G21590) or (ATTul_0_1G14520 and ATTul_0_5G26710) or (ATTul_0_2G21590 and ATTul_0_5G47060) or (ATTul_0_5G26710 and ATTul_0_5G47060) or (ATTul_0_1G14520 and At1g27680) or (ATTul_0_5G47060 and At1g27680)

3. starch synthase (StS_h1), EC 2.4.1.21
   H2O, water + ADP-Glucose → Adenosine 5-diphosphate + H+, proton + Starch, X+1 glucose units  (chloroplast)
   Genes: ATTul_0_3G10200 or ATTul_0_5G30900

4. starch synthase (StS_h2), EC 2.4.1.21
   ADP-Glucose + Starch, X+1 glucose units → Adenosine 5-diphosphate + H+, proton + Starch, X+2 glucose units  (chloroplast)
   Genes: ATTul_0_3G10200 or ATTul_0_5G30900

5. starch synthase (StS_h3), EC 2.4.1.21
   ADP-Glucose + Starch, X+2 glucose units → Adenosine 5-diphosphate + H+, proton + Starch, X+3 glucose units  (chloroplast)
   Genes: ATTul_0_3G10200 or ATTul_0_5G30900

Genes: ATTul_0_5G50380, ATTul_0_1G14520, ATTul_0_2G21590, ATTul_0_5G26710, ATTul_0_5G47060, At1g27680, ATTul_0_3G10200, ATTul_0_5G30900